One subsystem of MGYG000314960.gff (ParkinsonLab/ChickenGIT_modeling), a genome-scale metabolic model of an organism or community that the file does not name: 5 reactions and 4 genes.

1. ATP phosphohydrolase (protein-secreting), EC 7.6.2.2, 3.6.3.44
   H2O + ATP => Phosphate + H+ + ADP  (cytosol)
   Genes: MGYG000314960_43_3672_5198 or MGYG000314960_43_5683_7137
   KEGG R00086; MetaNetX MNXR96131

2. dCMP aminohydrolase, EC 3.5.4.12
   H2O + H+ + dCMP => NH3 + dUMP  (cytosol)
   Genes: MGYG000314960_12_4038_4517
   KEGG R01663; MetaNetX MNXR97185

3. 5,10-Methylenetetrahydrofolate:dUMP C-methyltransferase, EC 2.1.1.45
   5-10-Methylenetetrahydrofolate + dUMP => Dihydrofolate + dTMP  (cytosol)
   Genes: MGYG000314960_38_5716_4823
   KEGG R02101; MetaNetX MNXR104889

4. TMDSf, EC 2.1.1.45
   5-10-Methylenetetrahydrofolate + dUMP + FMNH2 <=> H+ + Tetrahydrofolate + dTMP + FMN  (cytosol)
   Genes: MGYG000314960_38_5716_4823

5. dCMP deaminase (CMP), EC 3.5.4.12
   H2O + H+ + CMP => NH3 + UMP  (cytosol)
   Genes: MGYG000314960_12_4038_4517

Genes: MGYG000314960_43_3672_5198, MGYG000314960_43_5683_7137, MGYG000314960_12_4038_4517, MGYG000314960_38_5716_4823

Subsystem: pyrimidine deoxyribonucleotides biosynthesis from CTP